Cardiolipin Biosynthesis CL(a-13:0/a-21:0/i-15:0/i-15:0) (SMP0044782, PW045686)

Organism: Homo sapiens
Category: Disease

Summary
Cardiolipin (CL) is an important component of the inner mitochondrial membrane where it constitutes about 20% of the total lipid composition. It is essential for the optimal function of numerous enzymes that are involved in mitochondrial energy metabolism. (Wikipedia) Cardiolipin biosynthesis occurs mainly in the mitochondria, but there also exists an alternative synthesis route for CDP-diacylglycerol that takes place in the endoplasmic reticulum. This second route may supplement this pathway. All membrane-localized enzymes are coloured dark green in the image. First, dihydroxyacetone phosphate (or glycerone phosphate) from glycolysis is used by the cytosolic enzyme glycerol-3-phosphate dehydrogenase [NAD(+)] to synthesize sn-glycerol 3-phosphate. Second, the mitochondrial outer membrane enzyme glycerol-3-phosphate acyltransferase esterifies an acyl-group to the sn-1 position of sn-glycerol 3-phosphate to form 1-acyl-sn-glycerol 3-phosphate (lysophosphatidic acid or LPA). Third, the enzyme 1-acyl-sn-glycerol-3-phosphate acyltransferase converts LPA into phosphatidic acid (PA or 1,2-diacyl-sn-glycerol 3-phosphate) by esterifying an acyl-group to the sn-2 position of the glycerol backbone. PA is then transferred to the inner mitochondrial membrane to continue cardiolipin synthesis. Fourth, magnesium-dependent phosphatidate cytidylyltransferase catalyzes the conversion of PA into CDP-diacylglycerol. Fifth, CDP-diacylglycerol--glycerol-3-phosphate 3-phosphatidyltransferase synthesizes phosphatidylglycerophosphate (PGP). Sixth, phosphatidylglycerophosphatase and protein-tyrosine phosphatase dephosphorylates PGP to form phosphatidylglycerol (PG). Last, cardiolipin synthase catalyzes the synthesis of cardiolipin by transferring a phosphatidyl group from a second CDP-diacylglycerol to PG. It requires a divalent metal cation cofactor. Newly synthesized cardiolipins undergo remodeling, a process carried out by the enzyme tafazzin. A mutated tafazzin gene disrupts this post-synthetic remodeling and causes Barth syndrome (BTHS), an X-linked human disease (PMID: 16973164). BTHS patients seem to lack acyl specificity and consequently, many potential cardiolipin species can exist (PMID: 16226238).

Reactions and transport
1. NADH + Dihydroxyacetone phosphate + Hydrogen Ion => NAD + Glycerol 3-phosphate; catalysed by Glycerol-3-phosphate dehydrogenase [NAD(+)], cytoplasmic (GPD1)
2. Anteisotridecanoyl-CoA + Glycerol 3-phosphate => Coenzyme A + LPA(a-13:0/0:0); catalysed by Glycerol-3-phosphate acyltransferase 1, mitochondrial (GPAM)
3. Anteisoheneicosanoyl-CoA + LPA(a-13:0/0:0) => Coenzyme A + PA(a-13:0/a-21:0); catalysed by 1-acyl-sn-glycerol-3-phosphate acyltransferase epsilon (AGPAT5)
4. Cytidine triphosphate + PA(a-13:0/a-21:0) => CDP-DG(a-13:0/a-21:0) + Pyrophosphate; catalysed by Phosphatidate cytidylyltransferase 2 (CDS2); EC 2.7.7.41
5. CDP-DG(a-13:0/a-21:0) + Glycerol 3-phosphate => Cytidine monophosphate + PGP(a-13:0/a-21:0); catalysed by CDP-diacylglycerol--glycerol-3-phosphate 3-phosphatidyltransferase, mitochondrial (PGS1); EC 2.7.8.5
6. PGP(a-13:0/a-21:0) + Water => PG(a-13:0/a-21:0) + Phosphate; catalysed by Phosphatidylglycerophosphatase and protein-tyrosine phosphatase 1 (PTPMT1)
7. PG(a-13:0/a-21:0) + CDP-DG(i-15:0/i-15:0) => Cytidine monophosphate + CL(a-13:0/a-21:0/i-15:0/i-15:0); catalysed by Cardiolipin synthase (CRLS1)

Linked pathways
Glycolysis via Dihydroxyacetone phosphate

Proteins
Phosphatidate cytidylyltransferase 2 (CDS2, O95674); Cardiolipin synthase (CRLS1, Q9UJA2); CDP-diacylglycerol--glycerol-3-phosphate 3-phosphatidyltransferase, mitochondrial (PGS1, Q32NB8); Glycerol-3-phosphate acyltransferase 1, mitochondrial (GPAM, Q9HCL2); Glycerol-3-phosphate dehydrogenase [NAD(+)], cytoplasmic (GPD1, P21695); Phosphatidylglycerophosphatase and protein-tyrosine phosphatase 1 (PTPMT1, Q8WUK0); 1-acyl-sn-glycerol-3-phosphate acyltransferase epsilon (AGPAT5, Q9NUQ2)

Metabolites
Anteisoheneicosanoyl-CoA; Anteisotridecanoyl-CoA; CDP-DG(a-13:0/a-21:0); CDP-DG(i-15:0/i-15:0); CL(a-13:0/a-21:0/i-15:0/i-15:0); Coenzyme A; Cytidine monophosphate; Cytidine triphosphate; Dihydroxyacetone phosphate; Glycerol 3-phosphate; Hydrogen Ion; LPA(a-13:0/0:0); NAD; NADH; PA(a-13:0/a-21:0); PG(a-13:0/a-21:0); PGP(a-13:0/a-21:0); Phosphate; Pyrophosphate; Water

References
PMID 16678169, PMID 21173190, PMID 22409430, PMID 18238778, PMID 16460752, PMID 24549054, PMID 7772607, PMID 14702039, PMID 17974005